AA1 (Toepfer-Lab/C7-maize-syncom): penicillin breakdown
Organism: an organism or community that the file does not name
3 reactions.
The model file names no subsystems; reactions are grouped by the subsystem or pathway that their identifiers have in BiGG, VMH, KEGG or MetaCyc, so a group may be only a fragment of its pathway.

1. 6 aminopenicillanic acid transport via outer membrane porin (6APAt1)
   6 Aminopenicillanic acid [extracellular space] ⇌ 6 Aminopenicillanic acid [periplasm]
   MetaNetX MNXR95094

2. Penicillin Amidase (PENAM), EC 3.5.1.11
   H2O + Penicillin G C16H18N2O4S ⇌ 6 Aminopenicillanic acid + Phenylacetic acid  (periplasm)
   KEGG R04103; MetaNetX MNXR102481

3. Penicillin transport via outer membrane porin (PENGt1)
   Penicillin G C16H18N2O4S [extracellular space] ⇌ Penicillin G C16H18N2O4S [periplasm]
   MetaNetX MNXR102484